28129.57 (emmamglass/ProbioticsAndWomensHealth): Valine, leucine and isoleucine degradation
Organism: Prevotella denticola
10 reactions and 5 genes.
The model file names no subsystems; reactions are grouped by the subsystem or pathway that their identifiers have in BiGG, VMH, KEGG or MetaCyc, so a group may be only a fragment of its pathway.
Gene identifiers with a prefix, such as brl:BZG35_08175, appear to be sequence matches in KEGG and can belong to other species.

1. Propionyl-Coa Carboxylase (rxn20619_c), EC 6.4.1.3
   ATP + Propionyl-CoA + H2CO3 -> D-methylmalonyl-CoA + ADP + Phosphate + H+  (cytosol)
   Genes: brl:BZG35_08175 or don:BSK21_08400

2. Valine Transaminase (rxn38055_c), EC 2.6.1.42, 2.6.1.6
   L-Valine + 2-Oxoglutarate <-> L-Glutamate + 3-Methyl-2-oxobutanoate  (cytosol)
   Genes: pdn:HMPREF9137_1664

3. Isoleucine Transaminase (rxn38053_c), EC 2.6.1.42
   L-Isoleucine + 2-Oxoglutarate <-> L-Glutamate + 3MOP  (cytosol)
   Genes: pdn:HMPREF9137_1664

4. BRANCHED-CHAINAMINOTRANSFERLEU-RXN (rxn38054_c), EC 2.6.1.42, 2.6.1.6, 2.6.1.67
   L-Leucine + 2-Oxoglutarate <-> L-Glutamate + 4MOP  (cytosol)
   Genes: pdn:HMPREF9137_1664

5. 3-methyl-2-oxobutanoate dehydrogenase, 4-Methyl-2-oxopentanoate transforming (rxn35554_c), EC 1.2.4.4
   4MOP + TPP + H+ <-> 3-Methyl-1-hydroxybutyl-TPP + CO2  (cytosol)
   Genes: stq:Spith_2022

6. 3-methyl-2-oxobutanoate dehydrogenase, 3-Methyl-2-oxopentanoate transforming (rxn35553_c), EC 1.2.4.4
   3MOP + TPP + H+ <-> 2-Methyl-1-hydroxybutyl-TPP + CO2  (cytosol)
   Genes: stq:Spith_2022

7. 3-methyl-2-oxobutanoate dehydrogenase (rxn35549_c), EC 1.2.4.4
   TPP + H+ + 3-Methyl-2-oxobutanoate <-> CO2 + 2-Methyl-1-hydroxypropyl-TPP  (cytosol)
   Genes: stq:Spith_2022

8. 3-methyl-2-oxobutanoate dehydrogenase, 2-Methyl-1-hydroxypropyl-ThPP transforming (rxn35551_c), EC 1.2.4.4
   2-Methyl-1-hydroxypropyl-TPP + Lipoamide <-> TPP + S-(2-Methylpropionyl)-dihydrolipoamide  (cytosol)
   Genes: stq:Spith_2022

9. Isovaleryl-Coa Dehydrogenase (rxn27956_c), EC 1.3.8.4, 1.3.99.10, 1.3.99.3
   Isovaleryl-CoA + FAD <-> Dimethylacryloyl-CoA + FADH2  (cytosol)
   Genes: lbi:LEPBI_I1259

10. (S)-3-Hydroxy-3-Methylglutaryl-Coa Hydro-Lyase (Trans-3-Methylglutaconyl-Coa-Forming) (rxn01504_c), EC 4.2.1.18
   HMG-CoA <-> 3-Methylglutaconyl-CoA + H2O  (cytosol)

Genes: stq:Spith_2022, brl:BZG35_08175, don:BSK21_08400, pdn:HMPREF9137_1664, lbi:LEPBI_I1259